AGORA2 Escherichia coli KTE47: Bile acid metabolism
Organism: Escherichia coli KTE47
6 reactions and 2 genes.

reaction | equation | compartment | EC | gene rule | PMID
7AHSDH: 7-alpha-hydroxysteroid dehydrogenase | Cholate + NAD+ <=> 3alpha,12alpha-Dihydroxy-7-oxo-5beta-cholanate + H+ + NADH | cytosol | - | - | -
7AHSDHepp: 7-alpha hydroxysteroid dehydrogenase, NAD+ dependent, cholate specific, periplasmatic | Cholate [periplasm] + NAD+ [cytosol] <=> 3alpha,12alpha-Dihydroxy-7-oxo-5beta-cholanate [periplasm] + H+ [cytosol] + NADH [cytosol] | several | - | - | -
CDCA7aHSDHepp: 7-alpha hydroxysteroid dehydrogenase, NAD+ dependent, chenodeoxycholate specific, periplasmatic | chenodeoxycholate [periplasm] + NAD+ [cytosol] <=> 7-Dehydrochenodeoxycholate [periplasm] + H+ [cytosol] + NADH [cytosol] | several | - | - | -
GDCABSHepp: Glycodeoxycholate hydrolysis by bile salt hydrolase (EC 3.5.1.24), periplasmatic | Glycodeoxycholic Acid + H2O => deoxycholic acid + Glycine + H+ | periplasm | - | - | -
HC01459OR: rxn03289 | 3alpha,7alpha,12alpha,24-Tetrahydroxy-5beta-cholestanoyl-CoA + NAD+ <=> 3alpha,7alpha,12alpha-trihydroxy-24-oxo-5beta-cholestan-26-oyl-CoA(4-) + H+ + NADH | cytosol | - | A1S3_RS09035 or A1S3_RS01455 | -
TDCABSHepp: Taurodeoxycholate hydrolysis by bile salt hydrolase (EC 3.5.1.24), periplasmatic | H2O + Taurodeoxycholic acid => deoxycholic acid + Taurine | periplasm | - | - | -